NAD/NADH phosphorylation and dephosphorylation in Pseudomonas putida KT2440
Subsystem of RA10 (SystemsBioinformatics/pub-data), a genome-scale metabolic model of Pseudomonas putida KT2440. It holds 3 reactions and 17 genes.

reaction | equation | compartment | EC | gene rule | PMID
NADH-DEHYDROG-A-RXN: NADH dehydrogenase;proton-translocating NADH-quinone oxidoreductase;NADH-ubiquinone oxidoreductase;NADH:ubiquinone oxidoreductase (H+-transporting) | NADH + H+ + UQ ⇌ NAD+ + UQH2 | system | 1.6.5.3 | PP_0095 or PP_1454 or PP_4119 or PP_4120 or PP_4121 or PP_4122 or PP_4123 or PP_4124 or PP_4125 or PP_4126 or PP_4127 or PP_4128 or PP_4129 or PP_4130 or PP_4131 | -
PYRNUTRANSHYDROGEN-RXN: NAD(P) transhydrogenase;pyridine nucleotide transhydrogenase | NAD+ + NADPH → NADH + NADP+ | system | 1.6.1.2, 1.6.1.3, 1.6.1.1 | PP_2151 | -
NAD-KIN-RXN: NAD kinase;NAD(+) kinase | ATP + NAD+ → ADP + NADP+ + H+ | system | 2.7.1.23 | PP_2012 | -

Genes: PP_0095, PP_1454, PP_4119, PP_4120, PP_4121, PP_4122, PP_4123, PP_4124, PP_4125, PP_4126, PP_4127, PP_4128, PP_4129, PP_4130, PP_4131, PP_2151, PP_2012